Bifidobacterium_34 (cgj-tang/MAMBO_MCMC_run): Fructose and mannose metabolism
Organism: an organism or community that the file does not name
3 reactions and 3 genes.
The model file names no subsystems; reactions are grouped by the subsystem or pathway that their identifiers have in BiGG, VMH, KEGG or MetaCyc, so a group may be only a fragment of its pathway.

1. GTP:alpha-D-mannose-1-phosphate guanylyltransferase (rxn00641_c0), EC 2.7.7.13
   GTP + D-Mannose1-phosphate <=> PPi + GDP-mannose  (cytosol_0)
   Genes: kb|g.1296.peg.1309

2. D-Fructose 1-phosphate D-glyceraldehyde-3-phosphate-lyase (rxn01870_c0), EC 4.1.2.13
   D-fructose-1-phosphate <=> Glycerone-phosphate + D-Glyceraldehyde  (cytosol_0)
   Genes: kb|g.1296.peg.1328

3. D-Glucitol:NAD+ 2-oxidoreductase (rxn00634_c0), EC 1.1.1.124, 1.1.1.138, 1.1.1.14
   NAD + Sorbitol <=> NADH + H+ + D-Fructose  (cytosol_0)
   Genes: kb|g.1296.peg.1332

Genes: kb|g.1296.peg.1309, kb|g.1296.peg.1328, kb|g.1296.peg.1332